A KEGG organism pathway
Organism: Caldicellulosiruptor saccharolyticus (Prokaryotes > Bacteria > other Bacillota > Caldicellulosiruptor)
Derived from the reference map by orthology, which does not show that the pathway is active here.

[Reaction sequence 1]
1. D-Fructose 6-phosphate => D-Glucosamine 6-phosphate. L-Glutamine + D-Fructose 6-phosphate <=> L-Glutamate + D-Glucosamine 6-phosphate (R00768, EC 2.6.1.16). Catalysed by glutamine---fructose-6-phosphate transaminase (isomerizing): Csac_0606.
2. D-Glucosamine 6-phosphate => alpha-D-Glucosamine 1-phosphate. alpha-D-Glucosamine 1-phosphate <=> D-Glucosamine 6-phosphate (R02060, EC 5.4.2.10). Catalysed by phosphoglucosamine mutase: Csac_0605.
3. alpha-D-Glucosamine 1-phosphate => N-Acetyl-alpha-D-glucosamine 1-phosphate. Acetyl-CoA + alpha-D-Glucosamine 1-phosphate <=> CoA + N-Acetyl-alpha-D-glucosamine 1-phosphate (R05332, EC 2.3.1.157). Catalysed by bifunctional UDP-N-acetylglucosamine pyrophosphorylase / glucosamine-1-phosphate N-acetyltransferase: Csac_1203.
4. N-Acetyl-alpha-D-glucosamine 1-phosphate => UDP-N-acetyl-alpha-D-glucosamine. UTP + N-Acetyl-alpha-D-glucosamine 1-phosphate <=> Diphosphate + UDP-N-acetyl-alpha-D-glucosamine (R00416, EC 2.7.7.23). Catalysed by bifunctional UDP-N-acetylglucosamine pyrophosphorylase / glucosamine-1-phosphate N-acetyltransferase: Csac_1203.
5. UDP-N-acetyl-alpha-D-glucosamine => UDP-N-acetyl-3-(1-carboxyvinyl)-D-glucosamine. Phosphoenolpyruvate + UDP-N-acetyl-alpha-D-glucosamine <=> UDP-N-acetyl-3-(1-carboxyvinyl)-D-glucosamine + Orthophosphate (R00660, EC 2.5.1.7). Catalysed by UDP-N-acetylglucosamine 1-carboxyvinyltransferase: Csac_0416, Csac_0926, Csac_1198.
6. UDP-N-acetyl-3-(1-carboxyvinyl)-D-glucosamine => UDP-N-acetylmuramate. UDP-N-acetylmuramate + NAD+ <=> UDP-N-acetyl-3-(1-carboxyvinyl)-D-glucosamine + NADH + H+ (R03191, EC 1.3.1.98). Catalysed by UDP-N-acetylmuramate dehydrogenase: Csac_1159. Alternatively: UDP-N-acetylmuramate + NADP+ <=> UDP-N-acetyl-3-(1-carboxyvinyl)-D-glucosamine + NADPH + H+ (R03192, EC 1.3.1.98). Catalysed by UDP-N-acetylmuramate dehydrogenase: Csac_1159.

[Reaction sequence 2]
1. D-Fructose 6-phosphate <=> D-Mannose 6-phosphate. D-Mannose 6-phosphate <=> D-Fructose 6-phosphate (R00772, EC 5.3.1.8). Catalysed by glucose/mannose-6-phosphate isomerase: Csac_1187.
2. D-Mannose 6-phosphate <=> D-Mannose 1-phosphate (R01818, EC 5.4.2.8). Catalysed by mannose-1-phosphate guanylyltransferase / phosphomannomutase: Csac_0136.
3. D-Mannose 1-phosphate => GDP-mannose. GTP + D-Mannose 1-phosphate <=> Diphosphate + GDP-mannose (R00885, EC 2.7.7.13). Catalysed by mannose-1-phosphate guanylyltransferase: Csac_0276, Csac_2018; mannose-1-phosphate guanylyltransferase / phosphomannomutase: Csac_0136.

[Reaction sequence 3]
1. alpha-D-Galactose => alpha-D-Galactose 1-phosphate. ATP + alpha-D-Galactose <=> ADP + alpha-D-Galactose 1-phosphate (R01092, EC 2.7.1.6). Catalysed by galactokinase: Csac_1511.
2. alpha-D-Galactose 1-phosphate => UDP-alpha-D-galactose. UDP-glucose + alpha-D-Galactose 1-phosphate <=> D-Glucose 1-phosphate + UDP-alpha-D-galactose (R00955, EC 2.7.7.12). Catalysed by UDPglucose--hexose-1-phosphate uridylyltransferase: Csac_1510.

[Reaction sequence 4 (genes listed for only part of it)]
1. UDP-N-acetyl-alpha-D-glucosamine => UDP-N-acetyl-2-amino-2-deoxy-D-glucuronate. UDP-N-acetyl-alpha-D-glucosamine + 2 NAD+ + H2O <=> UDP-N-acetyl-2-amino-2-deoxy-D-glucuronate + 2 NADH + 2 H+ (R00421, EC 1.1.1.136). Catalysed by UDP-N-acetyl-D-glucosamine dehydrogenase: Csac_1803, Csac_2360.
2. UDP-N-acetyl-2-amino-2-deoxy-D-glucuronate => UDP-2-acetamido-2-deoxy-alpha-D-ribo-hex-3-uluronate. UDP-N-acetyl-2-amino-2-deoxy-D-glucuronate + NAD+ <=> UDP-2-acetamido-2-deoxy-alpha-D-ribo-hex-3-uluronate + NADH + H+ (R10140, EC 1.1.1.335). Catalysed by UDP-N-acetyl-2-amino-2-deoxyglucuronate dehydrogenase: Csac_0599, Csac_1804.
3. UDP-2-acetamido-2-deoxy-alpha-D-ribo-hex-3-uluronate => UDP-2-acetamido-3-amino-2,3-dideoxy-alpha-D-glucuronate. Reaction R10141. No gene is listed for this step.
4. UDP-2-acetamido-3-amino-2,3-dideoxy-alpha-D-glucuronate => UDP-2,3-diacetamido-2,3-dideoxy-alpha-D-glucuronate. Acetyl-CoA + UDP-2-acetamido-3-amino-2,3-dideoxy-alpha-D-glucuronate <=> CoA + UDP-2,3-diacetamido-2,3-dideoxy-alpha-D-glucuronate (R10100, EC 2.3.1.201). Catalysed by UDP-2-acetamido-3-amino-2,3-dideoxy-glucuronate N-acetyltransferase: Csac_1805.
5. UDP-2,3-diacetamido-2,3-dideoxy-alpha-D-glucuronate => UDP-2,3-diacetamido-2,3-dideoxy-alpha-D-mannuronate. Reaction R09600. No gene is listed for this step.

[Reaction sequence 5 (genes listed for only part of it)]
1. alpha-D-Glucose => alpha-D-Glucose 6-phosphate. ATP + alpha-D-Glucose <=> ADP + alpha-D-Glucose 6-phosphate (R01786, EC 2.7.1.2). Catalysed by glucokinase: Csac_0778.
2. alpha-D-Glucose 6-phosphate => D-Glucose 1-phosphate. Reaction R00959. No gene is listed for this step.
3. D-Glucose 1-phosphate => UDP-glucose. UTP + D-Glucose 1-phosphate <=> Diphosphate + UDP-glucose (R00289, EC 2.7.7.9). Catalysed by UTP--glucose-1-phosphate uridylyltransferase: Csac_1600.

[Further reactions]
* UDP-N-acetyl-alpha-D-glucosamine <=> UDP-N-acetyl-D-mannosamine (R00420, EC 5.1.3.14). Catalysed by UDP-N-acetylglucosamine 2-epimerase (non-hydrolysing): Csac_1006.
* UDP-glucose <=> UDP-alpha-D-galactose (R00291, EC 5.1.3.2). Catalysed by UDP-glucose 4-epimerase: Csac_1512, Csac_1597.
* D-Glucose 1-phosphate => ADP-glucose. ATP + D-Glucose 1-phosphate <=> Diphosphate + ADP-glucose (R00948, EC 2.7.7.27). Catalysed by glucose-1-phosphate adenylyltransferase: Csac_0782, Csac_0783.
* alpha-D-Glucose 6-phosphate <=> D-Fructose 6-phosphate (R13199, EC 5.3.1.9). Catalysed by glucose/mannose-6-phosphate isomerase: Csac_1187.
* D-Fructose => D-Fructose 6-phosphate. ATP + D-Fructose <=> ADP + D-Fructose 6-phosphate (R00760, EC 2.7.1.4). Catalysed by fructokinase: Csac_1312.

This pathway is Biosynthesis of nucleotide sugars - Caldicellulosiruptor saccharolyticus.
KEGG pathway csc01250
Class: Pathway map

[Modules complete in this genome]
* UDP-Gal biosynthesis, Gal => UDP-Gal (M00554)
* UDP-GlcNAc biosynthesis, prokaryotes, Fru-6P => UDP-GlcNAc (M00909)
* UDP-MurNAc biosynthesis, Fru-6P => UDP-MurNAc (M00995)
* GDP-Man biosynthesis, Fru-6P => GDP-Man (M01000)
